Cardiolipin Biosynthesis CL(8:0/i-20:0/23:0/a-25:0) (SMP0475470)

Organism: Homo sapiens
Category: Metabolite Pathway / Metabolic

Summary:
Cardiolipin (CL) is an important component of the inner mitochondrial membrane where it constitutes about 20% of the total lipid composition. It is essential for the optimal function of numerous enzymes that are involved in mitochondrial energy metabolism (Wikipedia). Cardiolipin biosynthesis occurs mainly in the mitochondria, but there also exists an alternative synthesis route for CDP-diacylglycerol that takes place in the endoplasmic reticulum. This second route may supplement this pathway. All membrane-localized enzymes are coloured dark green in the image. First, dihydroxyacetone phosphate (or glycerone phosphate) from glycolysis is used by the cytosolic enzyme glycerol-3-phosphate dehydrogenase [NAD(+)] to synthesize sn-glycerol 3-phosphate. Second, the mitochondrial outer membrane enzyme glycerol-3-phosphate acyltransferase esterifies an acyl-group to the sn-1 position of sn-glycerol 3-phosphate to form 1-acyl-sn-glycerol 3-phosphate (lysophosphatidic acid or LPA). Third, the enzyme 1-acyl-sn-glycerol-3-phosphate acyltransferase converts LPA into phosphatidic acid (PA or 1,2-diacyl-sn-glycerol 3-phosphate) by esterifying an acyl-group to the sn-2 position of the glycerol backbone. PA is then transferred to the inner mitochondrial membrane to continue cardiolipin synthesis. Fourth, magnesium-dependent phosphatidate cytidylyltransferase catalyzes the conversion of PA into CDP-diacylglycerol. Fifth, CDP-diacylglycerol--glycerol-3-phosphate 3-phosphatidyltransferase synthesizes phosphatidylglycerophosphate (PGP). Sixth, phosphatidylglycerophosphatase and protein-tyrosine phosphatase dephosphorylates PGP to form phosphatidylglycerol (PG). Last, cardiolipin synthase catalyzes the synthesis of cardiolipin by transferring a phosphatidyl group from a second CDP-diacylglycerol to PG. It requires a divalent metal cation cofactor.

Reactions among these elements:
1. Dihydroxyacetone phosphate + NADH => Glycerol 3-phosphate + NAD; catalysed by Glycerol-3-phosphate dehydrogenase [NAD(+)], cytoplasmic (GPD1)
2. Octanoyl-CoA + Glycerol 3-phosphate => Coenzyme A + LysoPA(8:0/0:0); catalysed by Glycerol-3-phosphate acyltransferase (GPAM)
3. LysoPA(8:0/0:0) + Isoeicosanoyl-CoA => Coenzyme A + PA(8:0/i-20:0); catalysed by 1-Acyl-sn-glycerol-3-phosphate acyltransferase epsilon

Proteins:
Glycerol-3-phosphate dehydrogenase [NAD(+)], cytoplasmic (GPD1, P21695); 1-Acyl-sn-glycerol-3-phosphate acyltransferase epsilon (AGPAT5, Q9NUQ2); Phosphatidate cytidylyltransferase 2 (CDS2, O95674); CDP-diacylglycerol--glycerol-3-phosphate 3-phosphatidyltransferase, mitochondrial (PGS1, Q32NB8); Phosphatidylglycerophosphatase and protein-tyrosine phosphatase 1 (PTPMT1, Q8WUK0); Cardiolipin synthase (CRLS1, Q9UJA2); Glycerol-3-phosphate acyltransferase

Genes in the diagram:
GPAM

Metabolites:
Coenzyme A; Cytidine monophosphate; Cytidine triphosphate; Dihydroxyacetone phosphate; Glycerol 3-phosphate; Hydrogen Ion; Isoeicosanoyl-CoA; LysoPA(8:0/0:0); NAD; NADH; Octanoyl-CoA; PA(8:0/i-20:0); PG(16:0/16:0); Phosphate; Pyrophosphate; Water

References:
PMID 16678169, PMID 21173190, PMID 22409430, PMID 16460752, PMID 24549054, PMID 7772607, PMID 14702039, PMID 17974005